Propanoate metabolism in an organism or community that the file does not name
Subsystem of SRR9205720.asm1 (Gibbons-Lab/2021_microbiome_course_data), a genome-scale metabolic model of an organism or community that the file does not name. It holds 5 reactions and 4 genes.
The model file names no subsystems; reactions are grouped by the subsystem or pathway that their identifiers have in BiGG, VMH, KEGG or MetaCyc, so a group may be only a fragment of its pathway.

1. Acetyl-CoA synthase (propionate) (ACS2), EC 6.2.1.17
   ATP + CoA + Propionate (n-C3:0) => AMP + Propanoyl-CoA + Diphosphate  (cytosol)
   Genes: k141_62_408

2. PACPT_1
   CoA + Propionyladenylate <=> AMP + Propanoyl-CoA  (cytosol)
   Genes: k141_62_408

3. Propionyl-CoA carboxylase (PPCOAC), EC 6.4.1.3
   ATP + Bicarbonate + Propanoyl-CoA => ADP + H+ + (S)-Methylmalonyl-CoA + Phosphate  (cytosol)
   Genes: k141_104_6 or k141_113_44 or k141_41_105

4. APAT_1
   ATP + Propionate (n-C3:0) <=> Propionyladenylate + Diphosphate  (cytosol)
   Genes: k141_62_408

5. (S)-Methylmalonate semialdehyde:NAD+ oxidoreductase (CoA-propanoylating) (MMTSAO), EC 1.2.1.27
   CoA + (S)-Methylmalonate semialdehyde + NAD+ => CO2 + NADH + Propanoyl-CoA  (cytosol)

Genes: k141_62_408, k141_104_6, k141_113_44, k141_41_105